One subsystem of Lactococcus_lactis_subsp._lactis_Il1403_SEED_model (yw595/SEED), a genome-scale metabolic model of Lactococcus lactis subsp. lactis Il1403: 6 reactions and 7 genes.
The model file names no subsystems; reactions are grouped by the subsystem or pathway that their identifiers have in BiGG, VMH, KEGG or MetaCyc, so a group may be only a fragment of its pathway.

1. CTP:phosphatidate cytidyltransferase, EC 2.7.7.41
   CTP + 1,2-diacyl-sn-glycerol 3-phosphate <-> PPi + CDP-diacylglycerol  (cytosol)
   Genes: peg.2184

2. CDPdiacylglycerol:sn-glycerol-3-phosphate 3-phosphatidyltransferase, EC 2.7.8.5
   Glycerol-3-phosphate + CDP-diacylglycerol <-> CMP + Phosphatidylglycerophosphate  (cytosol)
   Genes: peg.2023

3. Phosphatidylglycerophosphate phosphohydrolase, EC 3.1.3.27
   H2O + Phosphatidylglycerophosphate -> Phosphate + H+ + Phosphatidylglycerol  (cytosol)
   Genes: unknown gene

4. cardiolipin synthase, EC 2.7.8.-
   2 Phosphatidylglycerol <-> Glycerol + Cardiolipin  (cytosol)
   Genes: (peg.983) or (peg.1208)

5. sn-Glycerol-3-phosphate:NADP+ 2-oxidoreductase, EC 1.1.1.94
   NADP + Glycerol-3-phosphate <-> NADPH + H+ + Glycerone-phosphate  (cytosol)
   Genes: peg.1373

6. CTP:sn-glycerol-3-phosphate cytidylyltransferase, EC 2.7.7.39
   CTP + Glycerol-3-phosphate <-> PPi + CDPglycerol  (cytosol)
   Genes: (peg.226) or (peg.946)

Genes: peg.2184, peg.983, peg.1208, peg.1373, peg.2023, peg.226, peg.946

Subsystem: Glycerophospholipid metabolism